Pathway: 2-Oxocarboxylic acid metabolism - Octadecabacter antarcticus
KEGG pathway oat01210
Organism: Octadecabacter antarcticus (Prokaryotes > Bacteria > Alphaproteobacteria > Octadecabacter)
Genes are placed on KEGG's reference pathway by orthology. The organism may not use every step.
Class: Pathway map

2-Oxocarboxylic acids, also called 2-oxo acids and alpha-keto acids, are the most elementary set of metabolites that includes pyruvate (2-oxopropanoate), 2-oxobutanoate, oxaloacetate (2-oxosuccinate) and 2-oxoglutarate. This diagram illustrates the architecture of chain extension and modification reaction modules for 2-oxocarboxylic acids. The chain extension module RM001 is a tricarboxylic pathway where acetyl-CoA derived carbon is used to extend the chain length by one. The chain modification modules RM002 (including RM032) and RM033, together with a reductive amination step (RC00006 or RC00036), generate basic and branched-chain amino acids, respectively. The modification module RM030 is used in the biosynthesis of glucosinolates, a class of plant secondary metabolites, for conversion to oxime followed by addition of thio-glucose moiety. Furthermore, the chain extension from 2-oxoadipate to 2-oxosuberate is followed by coenzyme B biosynthesis in methonogenic archaea.

Valine/isoleucine biosynthesis, pyruvate => valine / 2-oxobutanoate => isoleucine (module M00019, complete in this genome):
Step 1: Pyruvate => (S)-2-Acetolactate. (S)-2-Acetolactate + CO2 <=> 2 Pyruvate (R00226, EC 2.2.1.6). Catalysed by acetolactate synthase I/II/III large subunit: ilvG (OAN307_63p00080), OAN307_c05470, ilvI (OAN307_c27770); acetolactate synthase I/III small subunit: OAN307_c27780.
Step 2: (S)-2-Acetolactate <=> 3-Hydroxy-3-methyl-2-oxobutanoic acid (R05071, EC 1.1.1.86). Catalysed by ketol-acid reductoisomerase: ilvC (OAN307_c15520).
Step 3: 3-Hydroxy-3-methyl-2-oxobutanoic acid => (R)-2,3-Dihydroxy-3-methylbutanoate. (R)-2,3-Dihydroxy-3-methylbutanoate + NADP+ <=> 3-Hydroxy-3-methyl-2-oxobutanoic acid + NADPH + H+ (R04440, EC 1.1.1.86). Catalysed by ketol-acid reductoisomerase: ilvC.
- Alternative to steps 2-3: (S)-2-Acetolactate => (R)-2,3-Dihydroxy-3-methylbutanoate. (R)-2,3-Dihydroxy-3-methylbutanoate + NADP+ <=> (S)-2-Acetolactate + NADPH + H+ (R04439, EC 1.1.1.86). Catalysed by ketol-acid reductoisomerase: ilvC.
Step 4: (R)-2,3-Dihydroxy-3-methylbutanoate => 3-Methyl-2-oxobutanoic acid. (R)-2,3-Dihydroxy-3-methylbutanoate <=> 3-Methyl-2-oxobutanoic acid + H2O (R04441, EC 4.2.1.9). Catalysed by dihydroxy-acid dehydratase: ilvD3 (OAN307_c05000), ilvD1 (OAN307_c26530).
Step 5: 3-Methyl-2-oxobutanoic acid <=> L-Valine. L-Valine + 2-Oxoglutarate <=> 3-Methyl-2-oxobutanoic acid + L-Glutamate (R01214, EC 2.6.1.42). Catalysed by branched-chain amino acid aminotransferase: ilvE (OAN307_c45700).
Step 6: New starting compound: 2-Oxobutanoate => (S)-2-Aceto-2-hydroxybutanoate. Pyruvate + 2-Oxobutanoate <=> (S)-2-Aceto-2-hydroxybutanoate + CO2 (R08648, EC 2.2.1.6). Catalysed by acetolactate synthase I/II/III large subunit: ilvG, OAN307_c05470, ilvI; acetolactate synthase I/III small subunit: OAN307_c27780.
Step 7: (S)-2-Aceto-2-hydroxybutanoate <=> (R)-3-Hydroxy-3-methyl-2-oxopentanoate (R05069, EC 1.1.1.86). Catalysed by ketol-acid reductoisomerase: ilvC.
Step 8: (R)-3-Hydroxy-3-methyl-2-oxopentanoate => (R)-2,3-Dihydroxy-3-methylpentanoate. (R)-2,3-Dihydroxy-3-methylpentanoate + NADP+ <=> (R)-3-Hydroxy-3-methyl-2-oxopentanoate + NADPH + H+ (R05068, EC 1.1.1.86). Catalysed by ketol-acid reductoisomerase: ilvC.
Step 9: (R)-2,3-Dihydroxy-3-methylpentanoate => (S)-3-Methyl-2-oxopentanoic acid. (R)-2,3-Dihydroxy-3-methylpentanoate <=> (S)-3-Methyl-2-oxopentanoic acid + H2O (R05070, EC 4.2.1.9). Catalysed by dihydroxy-acid dehydratase: ilvD3, ilvD1.
Step 10: (S)-3-Methyl-2-oxopentanoic acid <=> L-Isoleucine. L-Isoleucine + 2-Oxoglutarate <=> (S)-3-Methyl-2-oxopentanoic acid + L-Glutamate (R02199, EC 2.6.1.42). Catalysed by branched-chain amino acid aminotransferase: ilvE.

Citrate cycle, first carbon oxidation, oxaloacetate => 2-oxoglutarate (module M00010, complete in this genome):
Step 1: Oxaloacetate + Acetyl-CoA => Citrate. Citrate + CoA <=> Acetyl-CoA + H2O + Oxaloacetate (R00351, EC 2.3.3.1). Catalysed by citrate synthase: gltA (OAN307_c22050).
Step 2: Citrate => Isocitrate. Citrate <=> cis-Aconitate + H2O (R01325, EC 4.2.1.3). Catalysed by aconitate hydratase: acnA (OAN307_c21730). Then: Isocitrate <=> cis-Aconitate + H2O (R01900, EC 4.2.1.3). Catalysed by aconitate hydratase: acnA. Alternatively: Citrate <=> Isocitrate (R01324, EC 4.2.1.3). Catalysed by aconitate hydratase: acnA.
Step 3: Isocitrate => 2-Oxoglutarate. Isocitrate + NADP+ <=> Oxalosuccinate + NADPH + H+ (R01899, EC 1.1.1.42). Catalysed by isocitrate dehydrogenase: icd (OAN307_c35850). Then: Oxalosuccinate <=> 2-Oxoglutarate + CO2 (R00268, EC 1.1.1.42). Catalysed by isocitrate dehydrogenase: icd. Alternatively: Isocitrate + NADP+ <=> 2-Oxoglutarate + CO2 + NADPH + H+ (R00267, EC 1.1.1.42). Catalysed by isocitrate dehydrogenase: icd.

Ornithine biosynthesis, glutamate => ornithine (module M00028, complete in this genome):
Step 1: L-Glutamate => N-Acetyl-L-glutamate. Acetyl-CoA + L-Glutamate <=> CoA + N-Acetyl-L-glutamate (R00259, EC 2.3.1.1). Catalysed by glutamate N-acetyltransferase / amino-acid N-acetyltransferase: argJ (OAN307_c46640); N-acetylglutamate synthase: OAN307_c05130.
Step 2: N-Acetyl-L-glutamate => N-Acetyl-L-glutamate 5-phosphate. ATP + N-Acetyl-L-glutamate <=> ADP + N-Acetyl-L-glutamate 5-phosphate (R02649, EC 2.7.2.8). Catalysed by acetylglutamate kinase: argB (OAN307_c43800).
Step 3: N-Acetyl-L-glutamate 5-phosphate => N-Acetyl-L-glutamate 5-semialdehyde. N-Acetyl-L-glutamate 5-semialdehyde + Orthophosphate + NADP+ <=> N-Acetyl-L-glutamate 5-phosphate + NADPH + H+ (R03443, EC 1.2.1.38). Catalysed by N-acetyl-gamma-glutamyl-phosphate reductase: argC (OAN307_c21960).
Step 4: N-Acetyl-L-glutamate 5-semialdehyde => N-Acetylornithine. N-Acetylornithine + 2-Oxoglutarate <=> N-Acetyl-L-glutamate 5-semialdehyde + L-Glutamate (R02283, EC 2.6.1.11). Catalysed by acetylornithine/N-succinyldiaminopimelate aminotransferase: OAN307_c37280.
Step 5: N-Acetylornithine => L-Ornithine. N-Acetylornithine + H2O <=> Acetate + L-Ornithine (R00669, EC 3.5.1.16). Catalysed by acetylornithine deacetylase: argE (OAN307_c12560). Alternatively: N-Acetylornithine + L-Glutamate <=> L-Ornithine + N-Acetyl-L-glutamate (R02282, EC 2.3.1.35). Catalysed by glutamate N-acetyltransferase / amino-acid N-acetyltransferase: argJ.

Leucine biosynthesis, 2-oxoisovalerate => 2-oxoisocaproate (module M00432, complete in this genome):
Step 1: 3-Methyl-2-oxobutanoic acid + Acetyl-CoA => alpha-Isopropylmalate. alpha-Isopropylmalate + CoA <=> Acetyl-CoA + 3-Methyl-2-oxobutanoic acid + H2O (R01213, EC 2.3.3.13). Catalysed by 2-isopropylmalate synthase: leuA (OAN307_c08190), OAN307_c22610.
Step 2: alpha-Isopropylmalate => (2R,3S)-3-Isopropylmalate. alpha-Isopropylmalate <=> 2-Isopropylmaleate + H2O (R03968, EC 4.2.1.33). Catalysed by 3-isopropylmalate/(R)-2-methylmalate dehydratase large subunit: leuC2 (OAN307_c04460), leuC1 (OAN307_c32140), leuC3 (OAN307_c36080); 3-isopropylmalate/(R)-2-methylmalate dehydratase small subunit: leuD2 (OAN307_c04470), leuD3 (OAN307_c32130), leuD1 (OAN307_c36070). Then: (2R,3S)-3-Isopropylmalate <=> 2-Isopropylmaleate + H2O (R04001, EC 4.2.1.33). Catalysed by 3-isopropylmalate/(R)-2-methylmalate dehydratase large subunit: leuC2, leuC1, leuC3; 3-isopropylmalate/(R)-2-methylmalate dehydratase small subunit: leuD2, leuD3, leuD1.
Step 3: (2R,3S)-3-Isopropylmalate => 4-Methyl-2-oxopentanoate. (2R,3S)-3-Isopropylmalate + NAD+ <=> (2S)-2-Isopropyl-3-oxosuccinate + NADH + H+ (R04426, EC 1.1.1.85). Catalysed by 3-isopropylmalate dehydrogenase: leuB (OAN307_c04520). Then: 4-Methyl-2-oxopentanoate + CO2 <=> (2S)-2-Isopropyl-3-oxosuccinate (R01652). Non-enzymatic.

Isoleucine biosynthesis, pyruvate => 2-oxobutanoate (module M00535, partly present):
Step 1: Pyruvate => (R)-2-Methylmalate. Reaction R07399. No gene is listed for this step.
Step 2: (R)-2-Methylmalate => 2-Methylmaleate. (R)-2-Methylmalate <=> 2-Methylmaleate + H2O (R03896, EC 4.2.1.35). Catalysed by 3-isopropylmalate/(R)-2-methylmalate dehydratase large subunit: leuC2, leuC1, leuC3; 3-isopropylmalate/(R)-2-methylmalate dehydratase small subunit: leuD2, leuD3, leuD1.
Step 3: 2-Methylmaleate => D-erythro-3-Methylmalate. 2-Methylmaleate + H2O <=> D-erythro-3-Methylmalate (R03898, EC 4.2.1.35). Catalysed by 3-isopropylmalate/(R)-2-methylmalate dehydratase large subunit: leuC2, leuC1, leuC3; 3-isopropylmalate/(R)-2-methylmalate dehydratase small subunit: leuD2, leuD3, leuD1.
Step 4: D-erythro-3-Methylmalate => 2-Oxobutanoate. 2-Oxobutanoate + CO2 + NADH + H+ <=> D-erythro-3-Methylmalate + NAD+ (R00994, EC 1.1.1.85). Catalysed by 3-isopropylmalate dehydrogenase: leuB.

Further reactions:
- L-Aspartate => 4-Phospho-L-aspartate. ATP + L-Aspartate <=> ADP + 4-Phospho-L-aspartate (R00480, EC 2.7.2.4). Catalysed by aspartate kinase: lysC (OAN307_c38480).
- 4-Phospho-L-aspartate => L-Aspartate 4-semialdehyde. L-Aspartate 4-semialdehyde + Orthophosphate + NADP+ <=> 4-Phospho-L-aspartate + NADPH + H+ (R02291, EC 1.2.1.11). Catalysed by aspartate-semialdehyde dehydrogenase: asd (OAN307_c04730).
- Links 2-Oxoglutarate + L-Phenylalanine and L-Glutamate + Phenylpyruvate. L-Phenylalanine + 2-Oxoglutarate <=> Phenylpyruvate + L-Glutamate (R00694, EC 2.6.1.1). Catalysed by aspartate aminotransferase: aatA (OAN307_c15610); aspartate aminotransferase: tyrB (OAN307_c05340).
- Links 2-Oxoglutarate + L-Tyrosine and L-Glutamate + 3-(4-Hydroxyphenyl)pyruvate. L-Tyrosine + 2-Oxoglutarate <=> 3-(4-Hydroxyphenyl)pyruvate + L-Glutamate (R00734, EC 2.6.1.1). Catalysed by aspartate aminotransferase: aatA; aspartate aminotransferase: tyrB.
- 2-Oxoglutarate => Succinyl-CoA. 2-Oxoglutarate + CoA + NAD+ <=> Succinyl-CoA + CO2 + NADH + H+ (R08549, EC 1.2.1.105). Catalysed by 2-oxoglutarate dehydrogenase E1 component: sucA (OAN307_c41600); dihydrolipoyl dehydrogenase: lpd1 (OAN307_c28590), lpd2 (OAN307_c41630); 2-oxoglutarate dehydrogenase E2 component (dihydrolipoamide succinyltransferase): sucB (OAN307_c41610).
- 2-Oxoadipate => Glutaryl-CoA. 2-Oxoadipate + CoA + NAD+ <=> Glutaryl-CoA + CO2 + NADH + H+ (R01933, EC 1.2.1.-). Catalysed by dihydrolipoyl dehydrogenase: lpd1, lpd2; 2-oxoglutarate dehydrogenase E2 component (dihydrolipoamide succinyltransferase): sucB.
- Pyruvate => Acetyl-CoA. Pyruvate + CoA + NAD+ <=> Acetyl-CoA + CO2 + NADH + H+ (R00209, EC 1.2.1.104). Catalysed by pyruvate dehydrogenase E1 component subunit alpha: pdhA (OAN307_c27930); pyruvate dehydrogenase E1 component subunit beta: pdhB (OAN307_c27940); pyruvate dehydrogenase E1 component: OAN307_c19450; dihydrolipoyl dehydrogenase: lpd1, lpd2; pyruvate dehydrogenase E2 component (dihydrolipoyllysine-residue acetyltransferase): pdhC (OAN307_c27950).
- 3-Methyl-2-oxobutanoic acid => 2-Methylpropanoyl-CoA. 3-Methyl-2-oxobutanoic acid + CoA + NAD+ <=> 2-Methylpropanoyl-CoA + CO2 + NADH + H+ (R01210, EC 1.2.1.25). Catalysed by dihydrolipoyl dehydrogenase: lpd1, lpd2.
- 2-Oxobutanoate <=> (S)-2-Aminobutanoate. (S)-2-Aminobutanoate + 2-Oxoglutarate <=> 2-Oxobutanoate + L-Glutamate (R10991, EC 2.6.1.42). Catalysed by branched-chain amino acid aminotransferase: ilvE.
- (S)-3-Methyl-2-oxopentanoic acid => (S)-2-Methylbutanoyl-CoA. (S)-3-Methyl-2-oxopentanoic acid + CoA + NAD+ <=> (S)-2-Methylbutanoyl-CoA + CO2 + NADH + H+ (R03171, EC 1.2.1.25). Catalysed by dihydrolipoyl dehydrogenase: lpd1, lpd2.
- Oxaloacetate <=> L-Aspartate. L-Aspartate + 2-Oxoglutarate <=> Oxaloacetate + L-Glutamate (R00355, EC 2.6.1.1). Catalysed by aspartate aminotransferase: aatA; aspartate aminotransferase: tyrB.
- alpha-Isopropylmalate => (2R,3S)-3-Isopropylmalate. (2R,3S)-3-Isopropylmalate <=> alpha-Isopropylmalate (R10170, EC 4.2.1.33). Catalysed by 3-isopropylmalate/(R)-2-methylmalate dehydratase large subunit: leuC2, leuC1, leuC3; 3-isopropylmalate/(R)-2-methylmalate dehydratase small subunit: leuD2, leuD3, leuD1.
- (2R,3S)-3-Isopropylmalate => 4-Methyl-2-oxopentanoate. (2R,3S)-3-Isopropylmalate + NAD+ <=> 4-Methyl-2-oxopentanoate + CO2 + NADH + H+ (R10052, EC 1.1.1.85). Catalysed by 3-isopropylmalate dehydrogenase: leuB.
- 4-Methyl-2-oxopentanoate <=> L-Leucine. L-Leucine + 2-Oxoglutarate <=> 4-Methyl-2-oxopentanoate + L-Glutamate (R01090, EC 2.6.1.42). Catalysed by branched-chain amino acid aminotransferase: ilvE.
- 4-Methyl-2-oxopentanoate => 3-Methylbutanoyl-CoA. 4-Methyl-2-oxopentanoate + CoA + NAD+ <=> 3-Methylbutanoyl-CoA + CO2 + NADH + H+ (R01651, EC 1.2.1.25). Catalysed by dihydrolipoyl dehydrogenase: lpd1, lpd2.
- L-Alanine <=> Pyruvate. L-Alanine + Glyoxylate <=> Pyruvate + Glycine (R00369, EC 2.6.1.44). Catalysed by alanine-glyoxylate transaminase / serine-glyoxylate transaminase / serine-pyruvate transaminase: sgaA (OAN307_c10730), OAN307_c34550.
- 2-(2'-Methylthio)ethylmalic acid <=> 3-(2'-Methylthio)ethylmalic acid (R08620, EC 4.2.1.170). Catalysed by 3-isopropylmalate/(R)-2-methylmalate dehydratase large subunit: leuC2, leuC1, leuC3.
- Links 2-Oxo-5-methylthiopentanoic acid and Homomethionine. 2-Oxo-5-methylthiopentanoic acid + L-Amino acid <=> Homomethionine + 2-Oxo acid (R08622, EC 2.6.1.-). Catalysed by branched-chain amino acid aminotransferase: ilvE.
- 2-(3'-Methylthio)propylmalic acid <=> 3-(3'-Methylthio)propylmalic acid (R08624, EC 4.2.1.170). Catalysed by 3-isopropylmalate/(R)-2-methylmalate dehydratase large subunit: leuC2, leuC1, leuC3.
- Links 2-Oxo-6-methylthiohexanoic acid and Dihomomethionine. 2-Oxo-6-methylthiohexanoic acid + L-Amino acid <=> Dihomomethionine + 2-Oxo acid (R08626, EC 2.6.1.-). Catalysed by branched-chain amino acid aminotransferase: ilvE.
- 2-(4'-Methylthio)butylmalic acid <=> 3-(4'-Methylthio)butylmalic acid (R08628, EC 4.2.1.170). Catalysed by 3-isopropylmalate/(R)-2-methylmalate dehydratase large subunit: leuC2, leuC1, leuC3.
- 2-(5'-Methylthio)pentylmalic acid <=> 3-(5'-Methylthio)pentylmalic acid (R08634, EC 4.2.1.170). Catalysed by 3-isopropylmalate/(R)-2-methylmalate dehydratase large subunit: leuC2, leuC1, leuC3.
- 2-(6'-Methylthio)hexylmalic acid <=> 3-(6'-Methylthio)hexylmalic acid (R08641, EC 4.2.1.170). Catalysed by 3-isopropylmalate/(R)-2-methylmalate dehydratase large subunit: leuC2, leuC1, leuC3.
- 2-(7'-Methylthio)heptylmalic acid <=> 3-(7'-Methylthio)heptylmalic acid (R08645, EC 4.2.1.170). Catalysed by 3-isopropylmalate/(R)-2-methylmalate dehydratase large subunit: leuC2, leuC1, leuC3.

Modules complete in this genome:
- Valine/isoleucine biosynthesis, pyruvate => valine / 2-oxobutanoate => isoleucine (M00019)
- Ornithine biosynthesis, glutamate => ornithine (M00028)
- Citrate cycle, first carbon oxidation, oxaloacetate => 2-oxoglutarate (M00010)
- Citrate cycle, second carbon oxidation, 2-oxoglutarate => oxaloacetate (M00011)
- Leucine biosynthesis, 2-oxoisovalerate => 2-oxoisocaproate (M00432)
- Pyruvate oxidation, pyruvate => acetyl-CoA (M00307)

Related pathways:
- Citrate cycle (TCA cycle); Arginine biosynthesis; Alanine, aspartate and glutamate metabolism; Glycine, serine and threonine metabolism; Cysteine and methionine metabolism; Valine, leucine and isoleucine biosynthesis; Lysine biosynthesis; Lysine degradation; Pyruvate metabolism; Propanoate metabolism; Methane metabolism
